Triacylglycerol metabolism TG(10:0/14:0/22:0) (PW007702)

Organism: Saccharomyces cerevisiae S288C
Source: YMDB

Proteins:
Diacylglycerol O-acyltransferase 1 (DGA1, YOR245C, Q08650); Probable 1-acyl-sn-glycerol-3-phosphate acyltransferase (SLC1, YDL052C, P33333); Glycerol-3-phosphate O-acyltransferase 1 (GPT1, YBL011W, P32784); Glycerol-3-phosphate O-acyltransferase 2 (GPT2, YKR067W, P36148); Lysophospholipid acyltransferase (ALE1, YOR175C, Q08548); CTP-dependent diacylglycerol kinase 1 (DGK1, YOR311C, Q12382); Sterol esterase TGL1 (TGL1, YKL140W, P34163); Lipase 2 (TGL2, YDR058C, P54857); Lipase 3 (TGL3, YMR313C, P40308); Lipase 5 (TGL5, YOR081C, Q12043); Lipase 4 (TGL4, YKR089C, P36165); Monoglyceride lipase (YJU3, YKL094W, P28321); Phosphatidic acid phosphohydrolase 1 (PAH1, YMR165C, P32567); Lysophosphatidic acid:oleoyl-CoA acyltransferase 1 (LOA1, YPR139C, Q06508)

Metabolites:
Coenzyme A; CDP; Palmitic acid; Glycerol 3-phosphate; Cytidine triphosphate; Glycerol; cerotic acid; hydron; water; phosphate; PA(16:0/16:1(9Z)); DG(10:0/22:0/0:0); LPA(10:0/0:0); MG(14:0/0:0/0:0); PA(10:0/14:0); TG(10:0/14:0/22:0)

Reactions of these enzymes among the pathway's metabolites:
1. DG(10:0/22:0/0:0) + Cytidine triphosphate => PA(10:0/14:0) + Hydrogen Ion + CDP; enzyme: CTP-dependent diacylglycerol kinase 1 (DGK1)
2. PA(10:0/14:0) + Water => DG(10:0/22:0/0:0) + Phosphate; enzyme: Phosphatidic acid phosphohydrolase 1 (PAH1)
3. DG(10:0/22:0/0:0) + water => hydron + Palmitic acid + MG(14:0/0:0/0:0); enzyme: Lipase 3 (TGL3)
4. MG(14:0/0:0/0:0) + water => Palmitic acid + hydron + Glycerol; enzyme: Monoglyceride lipase (YJU3)